# Toluene degradation - Streptomyces malaysiensis subsp. malaysiensis DSM 4137
KEGG pathway smal00623
Organism: Streptomyces malaysiensis subsp. malaysiensis DSM 4137 (Prokaryotes > Bacteria > Actinomycetota > Streptomyces)
Derived from the reference map by orthology, which does not show that the pathway is active here.
Class: Metabolism > Xenobiotics biodegradation and metabolism

Reactions
- Benzyl alcohol => Benzaldehyde. Benzyl alcohol + NAD+ <=> Benzaldehyde + NADH + H+ (R01763, EC 1.1.1.90). Catalysed by aryl-alcohol dehydrogenase: SMALA_7955.
- 4-Cresol => 4-Hydroxybenzaldehyde. 4-Cresol + 4 Oxidized azurin + H2O <=> 4-Hydroxybenzaldehyde + 4 Reduced azurin + 4 H+ (R02675, EC 1.17.9.1). Catalysed by 4-cresol dehydrogenase (hydroxylating) flavoprotein subunit: SMALA_8211.
- 3-Chloro-2-methyldienelactone => 3-Chloro-2-methylmaleylacetate. 3-Chloro-2-methyldienelactone + H2O <=> 3-Chloro-2-methylmaleylacetate (R09220, EC 3.1.1.45). Catalysed by carboxymethylenebutenolidase: SMALA_0200, SMALA_0553.
- 2-Chloro-5-methyl-cis-dienelactone => 2-Chloro-5-methylmaleylacetate. 2-Chloro-5-methyl-cis-dienelactone + H2O <=> 2-Chloro-5-methylmaleylacetate (R09222, EC 3.1.1.45). Catalysed by carboxymethylenebutenolidase: SMALA_0200, SMALA_0553.
- 2,4-Dimethylphenol => 4-Hydroxy-3-methylbenzaldehyde. 2,4-Dimethylphenol + 4 Oxidized azurin + H2O <=> 4-Hydroxy-3-methylbenzaldehyde + 4 Reduced azurin + 4 H+ (R11194, EC 1.17.9.1). Catalysed by 4-cresol dehydrogenase (hydroxylating) flavoprotein subunit: SMALA_8211.
